One subsystem of 1262993.0 (lanl/friendlyNets), a genome-scale metabolic model of Firmicutes bacterium CAG:791: 6 reactions and 7 genes.
The model file names no subsystems; reactions are grouped by the subsystem or pathway that their identifiers have in BiGG, VMH, KEGG or MetaCyc, so a group may be only a fragment of its pathway.

reaction | equation | compartment | EC | gene rule | PMID
(S)-malate hydro-lyase (fumarate-forming) | L-Malate ⇌ H2O + Fumarate | cytosol | 4.2.1.2 | CCX67327.1 or CCX64514.1 or CCX64513.1 | -
Isocitrate:NADP+ oxidoreductase (decarboxylating) | Isocitrate + NADP ⇌ NADPH + H+ + Oxalosuccinate | cytosol | 1.1.1.42 | CCX66573.1 | -
oxalosuccinate carboxy-lyase (2-oxoglutarate-forming) | Oxalosuccinate + H+ → 2-Oxoglutarate + CO2 | cytosol | 1.1.1.42, 4.1.1.- | CCX66573.1 | -
isocitrate hydro-lyase (cis-aconitate-forming) | Isocitrate ⇌ cis-Aconitate + H2O | cytosol | 4.2.1.3 | CCX63616.1 | -
citrate hydro-lyase (cis-aconitate-forming) | Citrate ⇌ H2O + cis-Aconitate | cytosol | 4.2.1.3, 4.2.1.4 | CCX63616.1 | -
acetyl-CoA:oxaloacetate C-acetyltransferase (thioester-hydrolysing) | H2O + Acetyl-CoA + Oxaloacetate → CoA + H+ + Citrate | cytosol | 2.3.3.1, 2.3.3.16, 2.3.3.3 | CCX65201.1 or CCX66575.1 | -

Genes: CCX66573.1, CCX67327.1, CCX64514.1, CCX64513.1, CCX63616.1, CCX65201.1, CCX66575.1

Subsystem: Citrate cycle (TCA cycle)